A KEGG organism pathway
Organism: Staphylococcus aureus subsp. aureus COL (MRSA) (Prokaryotes > Bacteria > Bacilli > Staphylococcus)
Derived from the reference map by orthology, which does not show that the pathway is active here.

Reaction sequence 1
Step 1: 5-(2-Hydroxyethyl)-4-methylthiazole => 4-Methyl-5-(2-phosphooxyethyl)thiazole. ATP + 5-(2-Hydroxyethyl)-4-methylthiazole <=> ADP + 4-Methyl-5-(2-phosphooxyethyl)thiazole (R04448, EC 2.7.1.50). Catalysed by hydroxyethylthiazole kinase: thiM (SACOL2084).
Step 2: New starting compound: 4-Amino-5-hydroxymethyl-2-methylpyrimidine => 4-Amino-2-methyl-5-(phosphooxymethyl)pyrimidine. ATP + 4-Amino-5-hydroxymethyl-2-methylpyrimidine <=> ADP + 4-Amino-2-methyl-5-(phosphooxymethyl)pyrimidine (R03471, EC 2.7.1.49). Catalysed by hydroxymethylpyrimidine/phosphomethylpyrimidine kinase: thiD2 (SACOL2085).
Step 3: 4-Amino-2-methyl-5-(phosphooxymethyl)pyrimidine => 4-Amino-5-hydroxymethyl-2-methylpyrimidine diphosphate. ATP + 4-Amino-2-methyl-5-(phosphooxymethyl)pyrimidine <=> ADP + 4-Amino-5-hydroxymethyl-2-methylpyrimidine diphosphate (R04509, EC 2.7.4.7). Catalysed by hydroxymethylpyrimidine/phosphomethylpyrimidine kinase: thiD2.
Step 4: 4-Amino-5-hydroxymethyl-2-methylpyrimidine diphosphate + 4-Methyl-5-(2-phosphooxyethyl)thiazole => Thiamin monophosphate. 4-Amino-5-hydroxymethyl-2-methylpyrimidine diphosphate + 4-Methyl-5-(2-phosphooxyethyl)thiazole <=> Diphosphate + Thiamin monophosphate (R03223, EC 2.5.1.3). Catalysed by thiamine-phosphate pyrophosphorylase: thiE (SACOL2083).

Further reactions
  Adenylyl-[sulfur-carrier protein] => Thiocarboxy-[sulfur-carrier protein]. [Enzyme]-S-sulfanylcysteine + Adenylyl-[sulfur-carrier protein] + Reduced acceptor <=> AMP + Thiocarboxy-[sulfur-carrier protein] + [Enzyme]-cysteine + Acceptor (R07461, EC 2.8.1.4). Catalysed by tRNA uracil 4-sulfurtransferase: thiI (SACOL1764).
  4-Amino-5-hydroxymethyl-2-methylpyrimidine diphosphate + 2-(2-Carboxy-4-methylthiazol-5-yl)ethyl phosphate => Thiamin monophosphate. 4-Amino-5-hydroxymethyl-2-methylpyrimidine diphosphate + 2-(2-Carboxy-4-methylthiazol-5-yl)ethyl phosphate <=> Thiamin monophosphate + Diphosphate + CO2 (R10712, EC 2.5.1.3). Catalysed by thiamine-phosphate pyrophosphorylase: thiE.
  Thiamin monophosphate => Thiamine. Thiamin monophosphate + H2O <=> Thiamine + Orthophosphate (R02135, EC 3.1.3.1, 3.1.3.100). Catalysed by alkaline phosphatase: SACOL2648; ribosome biogenesis GTPase / thiamine phosphate phosphatase: SACOL1234.
  Thiamine => Thiamin diphosphate. ATP + Thiamine <=> AMP + Thiamin diphosphate (R00619, EC 2.7.6.2). Catalysed by thiamine pyrophosphokinase: SACOL1236.
  Thiamin diphosphate => Thiamin monophosphate. Thiamin diphosphate + H2O <=> Thiamin monophosphate + Orthophosphate (R00615, EC 3.6.1.-). Catalysed by ribosome biogenesis GTPase / thiamine phosphate phosphatase: SACOL1234.
  Thiamin diphosphate => Thiamin triphosphate. Thiamin diphosphate + ADP <=> Thiamin triphosphate + AMP (R11319, EC 2.7.4.3). Catalysed by adenylate kinase: adk (SACOL2218).
  Thiamine => 4-Amino-5-hydroxymethyl-2-methylpyrimidine + 5-(2-Hydroxyethyl)-4-methylthiazole. Thiamine + H2O <=> 4-Amino-5-hydroxymethyl-2-methylpyrimidine + 5-(2-Hydroxyethyl)-4-methylthiazole + H+ (R02133, EC 3.5.99.2). Catalysed by thiaminase (transcriptional activator TenA): SACOL2086.
  4-Amino-5-aminomethyl-2-methylpyrimidine => 4-Amino-5-hydroxymethyl-2-methylpyrimidine. 4-Amino-5-aminomethyl-2-methylpyrimidine + H2O <=> 4-Amino-5-hydroxymethyl-2-methylpyrimidine + Ammonia (R09993, EC 3.5.99.2). Catalysed by thiaminase (transcriptional activator TenA): SACOL2086.
  [Enzyme]-cysteine + L-Cysteine => [Enzyme]-S-sulfanylcysteine. [Enzyme]-cysteine + L-Cysteine <=> [Enzyme]-S-sulfanylcysteine + L-Alanine (R07460, EC 2.8.1.7). Catalysed by cysteine desulfurase: SACOL1677, SACOL1765.

This pathway is Thiamine metabolism - Staphylococcus aureus subsp. aureus COL (MRSA).
KEGG pathway sac00730
Class: Metabolism > Metabolism of cofactors and vitamins

Modules complete in this genome
  Thiamine salvage pathway, HMP/HET => TMP (M00899)
